L-alanine biosynthesis I in an organism or community that the file does not name
Subsystem of C_symbiosum (DriesClose/Validation-PaRMMoSaHN), a genome-scale metabolic model of an organism or community that the file does not name. It holds 4 reactions and 2 genes.

1. L-Leucine:2-oxoglutarate aminotransferase, EC 2.6.1.42
   2-Oxoglutarate + L-Leucine <=> L-Glutamate + 4MOP  (cytosol)
   Genes: NOEMGP_12645

2. L-Valine:2-oxoglutarate aminotransferase, EC 2.6.1.42
   2-Oxoglutarate + L-Valine <=> L-Glutamate + 3-Methyl-2-oxobutanoate  (cytosol)
   Genes: NOEMGP_12645

3. L-Isoleucine:2-oxoglutarate aminotransferase, EC 2.6.1.42
   2-Oxoglutarate + L-Isoleucine <=> L-Glutamate + 3MOP  (cytosol)
   Genes: NOEMGP_12645

4. L-Valine:pyruvate aminotransferase, EC 2.6.1.66
   Pyruvate + L-Valine <=> L-Alanine + 3-Methyl-2-oxobutanoate  (cytosol)
   Genes: NOEMGP_12130

Genes: NOEMGP_12645, NOEMGP_12130